One subsystem of AGORA 1.03 Bacillus vallismortis DV1-F-3, a genome-scale metabolic model of Bacillus vallismortis DV1-F-3: 7 reactions and 7 genes.

- Arabinotriose + 2 Water -> 3 L-arabinose in the extracellular space. arabinotriose arabinosidase, encoded by g.23549.CDS.2431 or g.23549.CDS.1976.
- Water + mannotriose (beta-1,4) <-> D-Galactose + Melibiose in the cytosol. Alpha-galactosidase (EC 3.2.1.22), encoded by g.23549.CDS.1190 or g.23549.CDS.2599.
- Water + Stachyose <-> D-Galactose + Raffinose in the cytosol. a-galactosidase (stachyose), encoded by g.23549.CDS.1190 or g.23549.CDS.2599.
- Water + Raffinose -> D-Galactose + Sucrose in the cytosol. Raffinose galactohydrolase (EC 3.2.1, 3.2.1.22), encoded by g.23549.CDS.2599 or g.23549.CDS.1190.
- Water + Sucrose -> D-Fructose + D-glucose in the cytosol. sucrose hydrolyzing enzyme (EC 2.4.1.10, 2.4.1.4, 2.4.1.9), encoded by g.23549.CDS.4140.
- Water + Raffinose -> D-Fructose + Melibiose in the cytosol. raffinose hydrolyzing enzyme (EC 3.2.1.26), encoded by g.23549.CDS.203 or g.23549.CDS.1193.
- Water + Melibiose -> D-Galactose + D-glucose in the cytosol. a-galactosidase (melibiose) (EC 3.2.1.22), encoded by g.23549.CDS.1190 or g.23549.CDS.2599.

Subsystem: Plant polysaccharide degradation